A KEGG organism pathway
Organism: Chlamydia muridarum Nigg CM972 (Prokaryotes > Bacteria > Chlamydiota > Chlamydia)
Projected from a reference pathway through KEGG orthologs, so not all of it need apply to this organism.

Reactions
3-Methyl-2-oxobutanoic acid => L-Valine. L-Valine + H2O + NAD+ <=> 3-Methyl-2-oxobutanoic acid + Ammonia + NADH + H+ (R01434, EC 1.4.1.9). Catalysed by leucine dehydrogenase: Y015_00825.
(S)-3-Methyl-2-oxopentanoic acid => L-Isoleucine. L-Isoleucine + NAD+ + H2O <=> (S)-3-Methyl-2-oxopentanoic acid + Ammonia + NADH + H+ (R02196, EC 1.4.1.9). Catalysed by leucine dehydrogenase: Y015_00825.
L-Leucine <=> 4-Methyl-2-oxopentanoate. L-Leucine + H2O + NAD+ <=> 4-Methyl-2-oxopentanoate + Ammonia + NADH + H+ (R01088, EC 1.4.1.9). Catalysed by leucine dehydrogenase: Y015_00825.

This pathway is Valine, leucine and isoleucine biosynthesis - Chlamydia muridarum Nigg CM972.
KEGG pathway cmur00290
Class: Metabolism > Amino acid metabolism
